Gut microbiome atlas model msp_0275: Glycolysis / Gluconeogenesis
Organism: Prevotella stercorea (metagenomic species pangenome msp_0275)
25 reactions.
The model file names no subsystems; reactions are grouped by the subsystem or pathway that their identifiers have in BiGG, VMH, KEGG or MetaCyc, so a group may be only a fragment of its pathway.

reaction | equation | compartment | EC | gene rule | PMID
ATP:oxaloacetate carboxy-lyase (transphosphorylating) | ATP + Oxaloacetate + H+ -> ADP + CO2 + Phosphoenolpyruvate | cytosol | 4.1.1.49 | - | -
ATP:pyruvate O2-phosphotransferase | ADP + Phosphoenolpyruvate -> ATP + Pyruvate | cytosol | 2.7.1.40 | - | -
pyruvate:thiamin diphosphate acetaldehydetransferase | Pyruvate + TPP + H+ -> CO2 + 2-Hydroxyethyl-ThPP | cytosol | 1.2.4.1, 2.2.1.6, 4.1.1.1 | - | -
(S)-Lactate:NAD+ oxidoreductase | NADH + Pyruvate + H+ -> NAD + L-Lactate | cytosol | 1.1.1.27 | - | -
pyruvate:ferredoxin 2-oxidoreductase (CoA-acetylating) | CoA + Pyruvate + 2 Oxidizedferredoxin -> CO2 + Acetyl-CoA + 2 H+ + 2 Reducedferredoxin | cytosol | 1.2.7.1 | - | -
Acetate:CoA ligase (ADP-forming) | ATP + CoA + Acetate <-> ADP + Phosphate + Acetyl-CoA | cytosol | 6.2.1.13 | - | -
acetyl-CoA:enzyme N6-(dihydrolipoyl)lysine S-acetyltransferase | Acetyl-CoA + Dihydrolipoamide <-> CoA + S-Acetyldihydrolipoamide | cytosol | 2.3.1.12 | - | -
2-Phospho-D-glycerate hydro-lyase | 2-Phospho-D-glycerate <-> H2O + Phosphoenolpyruvate | cytosol | 4.2.1.11 | - | -
Ethanol:NADP+ oxidoreductase | NADP + Ethanol <-> NADPH + H+ + Acetaldehyde | cytosol | 1.1.1.2, 1.1.1.71 | - | -
Acetaldehyde:NAD+ oxidoreductase | H2O + NAD + Acetaldehyde -> NADH + Acetate + 2 H+ | cytosol | 1.2.1.3, 1.2.1.5 | - | -
Acetate:CoA ligase (AMP-forming) | ATP + CoA + Acetate + H+ -> PPi + AMP + Acetyl-CoA | cytosol | 6.2.1.1 | - | -
Ethanol:NAD+ oxidoreductase | NAD + Ethanol <-> NADH + H+ + Acetaldehyde | cytosol | 1.1.1.1, 1.1.1.71 | - | -
alpha-D-Glucose 1-phosphate 1,6-phosphomutase | Glucose-1-phosphate <-> D-glucose-6-phosphate | cytosol | 5.4.2.2, 5.4.2.5 | - | -
alpha-D-Glucose 6-phosphate ketol-isomerase | D-glucose-6-phosphate <-> beta-D-Glucose 6-phosphate | cytosol | 5.1.3.15, 5.3.1.9 | - | -
beta-D-Glucose 6-phosphate ketol-isomerase | beta-D-Glucose 6-phosphate <-> D-fructose-6-phosphate | cytosol | 5.3.1.9 | - | -
D-Glyceraldehyde-3-phosphate ketol-isomerase | Glyceraldehyde3-phosphate <-> Glycerone-phosphate | cytosol | 5.3.1.1 | - | -
D-glyceraldehyde 3-phosphate:NADP+ oxidoreductase | H2O + NADP + Glyceraldehyde3-phosphate -> NADPH + 2 H+ + 3-Phosphoglycerate | cytosol | 1.2.1.9 | - | -
2-Phospho-D-glycerate 2,3-phosphomutase | 2-Phospho-D-glycerate <-> 3-Phosphoglycerate | cytosol | 5.4.2.1, 5.4.2.4 | - | -
D-Glyceraldehyde-3-phosphate:NAD+ oxidoreductase(phosphorylating) | NAD + Phosphate + Glyceraldehyde3-phosphate <-> NADH + 1,3-Bisphospho-D-glycerate | cytosol | 1.2.1.12, 1.2.1.13, 1.2.1.59 | - | -
ATP:3-phospho-D-glycerate 1-phosphotransferase | ADP + 1,3-Bisphospho-D-glycerate -> ATP + H+ + 3-Phosphoglycerate | cytosol | 2.7.2.3 | - | -
alpha-D-Glucose 1-epimerase | D-Glucose <-> beta-D-Glucose | cytosol | 5.1.3.3 | - | -
ATP:D-glucose 6-phosphotransferase | ATP + beta-D-Glucose -> ADP + beta-D-Glucose 6-phosphate | cytosol | 2.7.1.1, 2.7.1.2 | - | -
Arbutin 6-phosphate glucohydrolase | H2O + Arbutin-6P -> Quinol + beta-D-Glucose 6-phosphate | cytosol | 3.2.1.86 | - | -
Salicin 6-phosphate glucohydrolase | H2O + Salicin-6P -> beta-D-Glucose 6-phosphate + Saligenin | cytosol | 3.2.1.86 | - | -
Protein-N(pai)-phosphohistidine:sugar N(pai)-phosphotransferase | D-Glucose + H+ + Protein N-pros-phosphohistidine -> D-glucose-6-phosphate + Protein histidine | cytosol | 2.7.1.69 | - | -